Path2Models BMID000000141034: Phenylpropanoid biosynthesis
Organism: Desulfitobacterium hafniense (strain DCB-2 / DSM 10664)
3 reactions and 1 gene.
The model assigns no subsystems; reactions are grouped by the KEGG pathway of their KEGG reaction, so a group may be only a fragment of its pathway. Arrows are two-way because the pipeline did not curate directions.

1. Donor:hydrogen-peroxide oxidoreductase, EC 1.11.1.21, 1.11.1.7
   4-hydroxycinnamyl alcohol ⇌ p-hydroxyphenyl lignin  (intracellular)
   Genes: Dhaf_2096
   KEGG R04007

2. Donor:hydrogen-peroxide oxidoreductase, EC 1.11.1.21, 1.11.1.7
   coniferol ⇌ guaiacyl lignin  (intracellular)
   Genes: Dhaf_2096
   KEGG R02596

3. Donor:hydrogen-peroxide oxidoreductase, EC 1.11.1.21, 1.11.1.7
   sinapyl alcohol ⇌ syringal lignin  (intracellular)
   Genes: Dhaf_2096
   KEGG R03919